KBase model GCF_000212695.1: Carbon fixation in photosynthetic organisms
Organism: Cellulomonas fimi ATCC 484
3 reactions and 3 genes.
The model file names no subsystems; reactions are grouped by the subsystem or pathway that their identifiers have in BiGG, VMH, KEGG or MetaCyc, so a group may be only a fragment of its pathway.

- Sedoheptulose 1,7-bisphosphate ⇌ Glycerone-phosphate + D-Erythrose4-phosphate in the cytosol. Sedoheptulose 1,7-bisphosphate D-glyceraldehyde-3-phosphate-lyase (EC 4.1.2.-, 4.1.2.13), encoded by CELF_RS16365. KEGG R01829.
- D-fructose-6-phosphate + Glyceraldehyde3-phosphate ⇌ D-Xylulose5-phosphate + D-Erythrose4-phosphate in the cytosol. D-Fructose 6-phosphate:D-glyceraldehyde-3-phosphate glycolaldehyde transferase (EC 2.2.1.1), encoded by CELF_RS09470. KEGG R01067.
- Phosphate + D-fructose-6-phosphate → H2O + Acetylphosphate + D-Erythrose4-phosphate in the cytosol. D-fructose-6-phosphate D-erythrose-4-phosphate-lyase (adding phosphate; acetyl-phosphate-forming) (EC 4.1.2.22), encoded by CELF_RS05475. KEGG R00761.

Genes: CELF_RS16365, CELF_RS05475, CELF_RS09470